One subsystem of SwH2_transposed_filled_constrained (YahyaFarooqi/AntiGEM), a genome-scale metabolic model of Bacillus subtilis subsp. subtilis str. 168: 4 reactions and 4 genes.
The model file names no subsystems; reactions are grouped by the subsystem or pathway that their identifiers have in BiGG, VMH, KEGG or MetaCyc, so a group may be only a fragment of its pathway.

1. Phosphoglycerate dehydrogenase, EC 1.1.1.95
   3-Phospho-D-glycerate + NAD+ <=> 3-Phosphohydroxypyruvate + H+ + NADH  (cytosol)
   Genes: serA [BSU23070]

2. Phosphoserine transaminase, EC 2.6.1.52
   3-Phosphohydroxypyruvate + L-Glutamate <=> 2-Oxoglutarate + O-Phospho-L-serine  (cytosol)
   Genes: serC [BSU10020]

3. Phosphoserine phosphatase (L-serine), EC 3.1.3.3
   H2O + O-Phospho-L-serine => Phosphate + L-Serine  (cytosol)
   Genes: rsbX [BSU04740]

4. Glycine hydroxymethyltransferase, reversible, EC 2.1.2.1
   L-Serine + 5,6,7,8-Tetrahydrofolate <=> Glycine + H2O + 5,10-Methylenetetrahydrofolate  (cytosol)
   Genes: glyA [BSU36900]

Genes: glyA, serC, rsbX, serA

Subsystem: Glycine and Serine Metabolism